One subsystem of GCA_013009555.1 (dienerlab/2026_strain_course), a genome-scale metabolic model of an organism or community that the file does not name: 7 reactions and 3 genes.

1. ATP:L-xylulose 1-phosphotransferase, EC 2.7.1.5
   ATP + L-Lyxulose → H+ + ADP + L-Xylulose 1-phosphate  (cytosol)
   Genes: CP046176_1_3821
   MetaNetX MNXR100937

2. L-xylulose 1-phosphate glycolaldehyde-lyase (glycerone-phosphate-forming), EC 4.1.2.19
   L-Xylulose 1-phosphate ⇌ Glycerone-phosphate + Glycolaldehyde  (cytosol)
   Genes: CP046176_1_3824
   KEGG R01785; MetaNetX MNXR99462

3. L-Rhamnulose-1-phosphate lactaldehyde-lyase, EC 4.1.2.19
   L-Rhamnulose 1-phosphate ⇌ Glycerone-phosphate + L-Lactaldehyde  (cytosol)
   Genes: CP046176_1_3824
   KEGG R02263; MetaNetX MNXR104043

4. L-Rhamnose ketol-isomerase, EC 5.3.1.14
   L-Rhamnose ⇌ L-Rhamnulose  (cytosol)
   Genes: CP046176_1_3822
   KEGG R02437; MetaNetX MNXR104038

5. ATP:L-rhamnulose 1-phosphotransferase, EC 2.7.1.5
   ATP + L-Rhamnulose → H+ + ADP + L-Rhamnulose 1-phosphate  (cytosol)
   Genes: CP046176_1_3821
   KEGG R03014; MetaNetX MNXR104039

6. L-Rhamnose ketol-isomerase, EC 5.3.1.14
   beta-L-Rhamnose ⇌ L-Rhamnulose  (cytosol)
   Genes: CP046176_1_3822

7. L-Rhamnose ketol-isomerase, EC 5.3.1.14
   alpha-L-Rhamnose ⇌ L-Rhamnulose  (cytosol)
   Genes: CP046176_1_3822

Genes: CP046176_1_3824, CP046176_1_3821, CP046176_1_3822

Subsystem: L-rhamnose degradation I